Alternate Carbon and Nitrogen source, Amines and Polyamines Metabolism in an organism or community that the file does not name
Subsystem of SRR9205606.asm1 (Gibbons-Lab/2021_microbiome_course_data), a genome-scale metabolic model of an organism or community that the file does not name. It holds 3 reactions and 1 gene.
The model file names no subsystems; reactions are grouped by the subsystem or pathway that their identifiers have in BiGG, VMH, KEGG or MetaCyc, so a group may be only a fragment of its pathway.

- Choline sulfate + H2O -> Choline + H+ + Sulfate in the cytosol. CHOLINE-SULFATASE-RXN (EC 3.1.6.6), encoded by k141_33_160.
- Glycine betaine + H2O + O2 -> N,N-Dimethylglycine + Formaldehyde + Hydrogen peroxide in the cytosol. Glycine betaine demethylase, no gene assigned.
- N,N-Dimethylglycine + H2O + NAD+ <-> Formaldehyde + H+ + NADH + Sarcosine in the cytosol. Dimethylglycine dehydrogenase, no gene assigned.